One subsystem of Reference model ecol, a genome-scale metabolic model of Escherichia coli str. K-12 substr. MG1655: 9 reactions and 10 genes.
The model file names no subsystems; reactions are grouped by the subsystem or pathway that their identifiers have in BiGG, VMH, KEGG or MetaCyc, so a group may be only a fragment of its pathway.

- Glycolaldehyde + H2O + NAD+ => Glycolate + 2 H+ + NADH in the cytoplasm. Glycolaldehyde dehydrogenase (EC 1.2.1.21), encoded by aldA.
- 5-Formyltetrahydrofolate + H+ => H2O + 5,10-Methenyltetrahydrofolate in the cytoplasm. Aminomethyltransferase (EC 2.1.2.10), encoded by fau.
- H2O + 5,10-Methenyltetrahydrofolate <=> 10-Formyltetrahydrofolate + H+ in the cytoplasm. methenyltetrahydrofolate cyclohydrolase (EC 3.5.4.9), encoded by folD.
- 10-Formyltetrahydrofolate + H2O => Formate + H+ + 5,6,7,8-Tetrahydrofolate in the cytoplasm. formyltetrahydrofolate deformylase (EC 3.5.1.10), encoded by purU.
- ATP + Formate + 5,6,7,8-Tetrahydrofolate => 10-Formyltetrahydrofolate + ADP + Phosphate in the cytoplasm. formate-tetrahydrofolate ligase (EC 6.3.4.3), no gene assigned.
- Glycine + NAD+ + 5,6,7,8-Tetrahydrofolate => CO2 + 5,10-Methylenetetrahydrofolate + NADH + Ammonium in the cytoplasm. Glycine Cleavage System (EC 1.4.4.2, 1.8.1.4, 2.1.2.10), encoded by gcvH and gcvP and gcvT and lpd.
- 5,10-Methylenetetrahydrofolate + NADP+ <=> 5,10-Methenyltetrahydrofolate + NADPH in the cytoplasm. methylenetetrahydrofolate dehydrogenase (NADP) (EC 1.5.1.5), encoded by folD.
- H2O + 5,10-Methenyltetrahydrofolate => 5-Formyltetrahydrofolate + H+ in the cytoplasm. Tetrahydrofolate aminomethyltransferase (EC 2.1.2.10), encoded by glyA.
- 2 H+ + 5,10-Methylenetetrahydrofolate + NADH => 5-Methyltetrahydrofolate + NAD+ in the cytoplasm. 5,10-methylenetetrahydrofolate reductase (NADH) (EC 1.5.1.20), encoded by metF.

Subsystem: Folate Metabolism